Organism: Alistipes finegoldii DSM 17242
Category: Metabolite Pathway / Metabolic
Propagated by homology from SMP0001901

Description:
Pseudouridine is phosphorylated by interacting with atp and a psuK resulting in the release of an ADP, a hydrogen ion and a pseudouridine 5'-phosphate. The latter compound then reacts with water through a pseudouridine 5'-phosphate glycosidase resulting in the release of a uracil and D-ribofuranose 5-phosphate

Pathway: Purine Degradation (SMP0451968, PW469247)